One subsystem of KBase model GCF_001648175.1, a genome-scale metabolic model of Halotalea alkalilenta: 8 reactions and 14 genes.
The model file names no subsystems; reactions are grouped by the subsystem or pathway that their identifiers have in BiGG, VMH, KEGG or MetaCyc, so a group may be only a fragment of its pathway.

1. Xylitol:NAD+ 2-oxidoreductase (D-xylulose-forming), EC 1.1.1.9
   NAD + Xylitol <-> NADH + H+ + D-Lyxulose  (cytosol)
   Genes: A5892_RS18545 and A5892_RS17495

2. ATP:D-xylulose 5-phosphotransferase, EC 2.7.1.17
   ATP + D-Lyxulose <-> ADP + H+ + D-Xylulose5-phosphate  (cytosol)
   Genes: A5892_RS17945

3. ATP:D-ribulose 5-phosphotransferase, EC 2.7.1.16, 2.7.1.47
   ATP + D-Ribulose <-> ADP + H+ + D-Ribulose5-phosphate  (cytosol)
   Genes: A5892_RS07200

4. UTP:alpha-D-glucose-1-phosphate uridylyltransferase, EC 2.7.7.9
   UTP + Glucose-1-phosphate <-> PPi + UDP-glucose  (cytosol)
   Genes: A5892_RS10140 and A5892_RS13820

5. 2,5-dioxopentanoate:NADP+ 5-oxidoreductase, EC 1.2.1.26, 1.2.1.3
   H2O + NADP + 2,5-Dioxopentanoate -> NADPH + 2-Oxoglutarate + 2 H+  (cytosol)
   Genes: A5892_RS01340 and A5892_RS18560 and A5892_RS03110

6. D-Mannonate:NAD+ 5-oxidoreductase, EC 1.1.1.57
   NAD + D-Mannonate <-> NADH + H+ + D-Fructuronate  (cytosol)
   Genes: A5892_RS03040 and A5892_RS05720

7. L-Arabitol:NADP+ 1-oxidoreductase, EC 1.1.1.21
   NADP + L-Lyxitol <-> NADPH + H+ + L-Arabinose  (cytosol)
   Genes: A5892_RS07265 and A5892_RS06115

8. D-mannonate hydro-lyase, EC 4.2.1.8
   D-Mannonate -> H2O + 2-keto-3-deoxygluconate  (cytosol)
   Genes: A5892_RS05725

Genes: A5892_RS18545, A5892_RS17495, A5892_RS17945, A5892_RS07200, A5892_RS10140, A5892_RS13820, A5892_RS01340, A5892_RS18560, A5892_RS03110, A5892_RS03040, A5892_RS05720, A5892_RS07265, A5892_RS06115, A5892_RS05725

Subsystem: Pentose and glucuronate interconversions